MIT1002_gbf_genome_fbamodel_SEED_model (C-CoMP-STC/GEM-mit1002): Reactions with no subsystem
Organism: Alteromonas macleodii
19 reactions and 9 genes.

1. succinate dehyrdogenase
   FADH2 + Ubiquinone-8 → FAD + H+ + Ubiquinol-8  (cytosol_0)
   Genes: MIT1002_01944

2. fumarate reductase, EC 1.3.99.1
   Fumarate + Menaquinol 8 ⇌ Succinate + Menaquinone 8  (cytosol_0)
   Genes: MIT1002_01944

3. fumarate reductase, EC 1.3.99.1
   Fumarate + 2-Demethylmenaquinol 8 ⇌ Succinate + 2-Demethylmenaquinone 8  (cytosol_0)
   Genes: MIT1002_01944

4. GramNegativeBiomass auto biomass
   0.154519 L-Phenylalanine + 0.00280616 Menaquinone 8 + 0.0250106 Bactoprenyl diphosphate + DNA replication + 0.017741 TTP + 0.0761465 L-Cysteine + 0.00280616 Ca2+ + 0.127801 L-Methionine + 0.00280616 FMN + 0.241799 L-Isoleucine + 0.00280616 Heme + 0.00280616 NAD + 0.0841036 CTP + 0.0143021 dCTP + 0.00280616 S-Adenosyl-L-methionine + 0.00280616 FAD + 0.00280616 Pyridoxal phosphate + 0.017741 dATP + 40.1102 ATP + 0.219088 L-Glutamine + 0.00280616 NADP + 0.00280616 ACP + 0.375389 L-Leucine + 0.00280616 Siroheme + 0.00280616 Riboflavin + 0.00280616 Spermidine + 0.00280616 Fe2+ + 0.120677 L-Tyrosine + 0.285438 L-Lysine + 0.00280616 TPP + 0.246697 L-Arginine + 0.427934 L-Alanine + 0.00280616 Putrescine + 0.0472019 L-Tryptophan + 0.0792636 L-Histidine + RNA transcription + 0.179456 L-Serine + 0.219088 L-Glutamate + 0.00280616 Tetrahydrofolate + 0.50987 Glycine + 0.00280616 Zn2+ + 0.0311453 Stearoylcardiolipin (B. subtilis) + 0.352233 L-Valine + 0.0908319 UTP + 0.00280616 Mg + 0.00280616 fe3 + Protein biosynthesis + 0.0311453 phosphatidylethanolamine dioctadecanoyl + 0.00280616 Cl- + 0.0250106 core oligosaccharide lipid A + 0.00280616 Calomide + 0.184355 L-Proline + 0.00280616 10-Formyltetrahydrofolate + 0.00280616 CoA + 0.00280616 Mn2+ + 0.00280616 K+ + 0.200831 L-Asparagine + 0.200831 L-Aspartate + 0.0250106 Peptidoglycan polymer (n subunits) + 0.00280616 Cu2+ + 0.00280616 5-Methyltetrahydrofolate + 0.00280616 GSH + 0.00280616 Sulfate + 0.211073 L-Threonine + 0.00280616 Ubiquinone-8 + 0.00280616 2-Demethylmenaquinone 8 + 0.00280616 Co2+ + 0.00280616 BIOT + 0.0143021 dGTP + 0.00280616 UDP-N-acetylglucosamine + 0.0311453 Phosphatidylglycerol dioctadecanoyl + 0.135407 GTP + 35.5403 H2O → 0.00280616 Cobinamide + 0.00280616 apo-ACP + 0.00280616 Dimethylbenzimidazole + 40 H+ + 40 ADP + 0.484604 PPi + Biomass + 0.0250106 Peptidoglycan polymer (n-1 subunits) + 39.9972 Phosphate  (cytosol_0)

5. pyruvate ferredoxin oxidoreductase, EC 1.2.7.1
   Oxidizedferredoxin + Pyruvate + CoA → Acetyl-CoA + Reducedferredoxin + H+ + CO2  (cytosol_0)
   Genes: unknown gene

6. D glucose 6 phosphate aldose ketose isomerase, EC 5.3.1.9
   D-glucose-6-phosphate → D-fructose-6-phosphate  (cytosol_0)
   Genes: unknown gene

7. DNA replication
   → DNA replication  (cytosol_0)
   Genes: MIT1002_01922 and MIT1002_00001 and MIT1002_01433

8. biotin-carboxyl-carrier-protein:carbon-dioxide ligase (ADP-forming), EC 6.3.4.14
   ATP + H2CO3 + Holo-[carboxylase] → ADP + Phosphate + H+ + Carboxybiotin-carboxyl-carrier protein  (cytosol_0)
   Genes: MIT1002_03942

9. teichuronic acid (n=45), unlinked, GalNAc-GlcA repeated
   45 UDPglucuronate + 45 UDP-N-acetyl-D-galactosamine ⇌ 45 UDP + 45 UMP + teichuronic acid (GlcA + GalNac, 45 repeating unit)  (cytosol_0)
   Genes: MIT1002_02859 or MIT1002_01625

10. rxn04132
   H2O + 5-Hydroxyisourate → CO2 + H+ + (R)-Allantoin  (cytosol_0)
   Genes: unknown gene

11. glycerol-3-phosphate acyltransferase (C16:0), EC 2.3.1.15
   2 H+ + Glycerol-3-phosphate + Palmitoyl-ACP → ACP + 1-hexadecanoyl-sn-glycerol 3-phosphate  (cytosol_0)
   Genes: MIT1002_01734 or MIT1002_02064

12. acyl-[acyl-carrier-protein] synthetase  (n-C16:1), EC 6.2.1.20
   ATP + ACP + hexadecenoate → PPi + AMP + 2 H+ + Hexadecenoyl-ACP  (cytosol_0)
   Genes: MIT1002_02064 or MIT1002_01734

13. laurate acyl carrier protein ligase, EC 6.2.1.20
   ATP + ddca + ACP → PPi + AMP + H+ + Dodecanoyl-ACP  (cytosol_0)
   Genes: MIT1002_02064 or MIT1002_01734

14. glycerol-3-phosphate acyltransferase (C12:0), EC 2.3.1.15
   Glycerol-3-phosphate + Dodecanoyl-ACP → ACP + 1-dodecanoyl-sn-glycerol 3-phosphate  (cytosol_0)
   Genes: MIT1002_01734 or MIT1002_02064

15. acyl-[acyl-carrier-protein] synthetase  (n-C14:1), EC 6.2.1.20
   ATP + ACP + tetradecenoate → PPi + AMP + 2 H+ + Tetradecenoyl-ACP  (cytosol_0)
   Genes: MIT1002_02064 or MIT1002_01734

16. glycerol-3-phosphate acyltransferase (C14:1), EC 2.3.1.15
   2 H+ + Glycerol-3-phosphate + Tetradecenoyl-ACP → ACP + 1-tetradec-7-enoyl-sn-glycerol 3-phosphate  (cytosol_0)
   Genes: MIT1002_01734 or MIT1002_02064

17. rxn04133
   H2O + 5-Hydroxyisourate → CO2 + H+ + Allantoin  (cytosol_0)
   Genes: unknown gene

18. RXN-13329
   NH3 + Glyoxalate → H2O + Iminoglycine  (cytosol_0)
   Genes: unknown gene

19. enterobactin Fe(III) binding (spontaneous)
   Enterobactin + fe3 → Fe-enterochlin  (extracellular_0)
   Genes: unknown gene